One subsystem of AraGEM3 (AsaLap/PlantGEMs), a genome-scale metabolic model of Arabidopsis thaliana: 29 reactions and 31 genes.

reaction | equation | compartment | EC | gene rule | PMID
alanine aminotransferase, putative | L-Alanine + 2-Oxoglutarate_p <=> Pyruvate_p + L-Glutamate_p | plastid | 2.6.1.2 | AOAT2 | -
glutamate-ammonia ligase (EC 6.3.1.2) precursor, chloroplast (clone lambdaAtgsl1) (pir||S18600); chloroplast and mitochondrial | ATP_p + L-Glutamate_p + NH3_p => ADP_p + Orthophosphate_p + L-Glutamine_p | plastid | 6.3.1.2 | GLN1;5 or GLN1.3 or GS2 or GSR 1 | -
glutamate synthase, NADH-dependent glutamate synthase, located in plastid | L-Glutamine_p + 2-Oxoglutarate_p + NADH + H+_p => 2 L-Glutamate_p + NAD+ | plastid | 1.4.1.14 | GLT1 | - Closed in the default model.
aspartate aminotransferase, chloroplast (transaminase A/Asp3) | L-Aspartate + 2-Oxoglutarate_p <=> Oxaloacetate_p + L-Glutamate_p | plastid | 2.6.1.1 | ASP4 or ASP1 or ASP5 or ASP3 or ASP2 | -
succinate-semialdehyde dehydrogenase (SSADH1) | Succinate semialdehyde + NAD+ + H2O_c <=> Succinate_c + NADH + H+_c | cytosol | 1.2.1.24 | - | -
glutamate synthase [NADH], chloroplast, putative | L-Glutamine_c + 2-Oxoglutarate_c + NADPH + H+_c => 2 L-Glutamate_c + NADP+ | cytosol | 1.4.1.13 | GLT1 | - Closed in the default model.
glutamate dehydrogenase, putative | L-Glutamate_c + NAD+ + H2O_c => 2-Oxoglutarate_c + NH3_c + NADH + H+_c | cytosol | 1.4.1.2, 1.4.1.3 | GDH3 or GDH2 or GDH1 | -
alanine aminotransferase, putative | L-Alanine_c + 2-Oxoglutarate_c <=> Pyruvate_c + L-Glutamate_c | cytosol | 2.6.1.2 | AOAT2 | -
glutamine synthetase, putative, cytosolic | ATP_c + L-Glutamate_c + NH3_c <=> ADP_c + Orthophosphate_c + L-Glutamine_c | cytosol | 6.3.1.2 | GLN1;5 or GLN1.3 or GS2 or GSR 1 | -
Carbon-dioxide:ammonia ligase | 2 ATP_c + NH3_c + CO2_c + H2O_c <=> 2 ADP_c + Orthophosphate_c + Carbamoyl phosphate | cytosol | 6.3.4.16 | CARB | -
carbon-nitrogen hydrolase family protein | ATP_c + Deamino-NAD+ + L-Glutamine_c + H2O_c => AMP_c + Pyrophosphate_c + NAD+ + L-Glutamate_c | cytosol | 6.3.5.1 | AT1G55090 | -
glutamate decarboxylase 2 (GAD 2) | L-Glutamate_c => 4-Aminobutanoate + CO2_c | cytosol | 4.1.1.15, 4.1.1.19 | GAD3 or ADC1 or GAD5 or ADC2 or GAD | -
aspartate aminotransferase, cytoplasmic isozyme 2 / transaminase A (ASP4) | L-Aspartate_c + 2-Oxoglutarate_c <=> Oxaloacetate_c + L-Glutamate_c | cytosol | 2.6.1.1 | ASP4 or ASP1 or ASP5 or ASP3 or ASP2 | -
glucosamine--fructose-6-phosphate aminotransferase [isomerizing], putative / hexosephosphate aminotransferase, putative / glucosamine-6-phosphate synthase, putative / D-fructose-6-phosphate amidotransferase, putative / GLCN6P synthase, putative | L-Glutamine_c + D-Fructose 6-phosphate <=> L-Glutamate_c + D-Glucosamine 6-phosphate | cytosol | 2.6.1.16 | - | -
GCN5-related N-acetyltransferase (GNAT) family | Acetyl-CoA + D-Glucosamine 6-phosphate <=> CoA_c + N-Acetyl-D-glucosamine 6-phosphate | cytosol | 2.3.1.4 | GNA1 | -
glutamate-cysteine ligase / gamma-glutamylcysteine synthetase (GSH1) | ATP_c + L-Glutamate_c + L-Cysteine => ADP_c + Orthophosphate_c + gamma-L-Glutamyl-L-cysteine | cytosol | 6.3.2.2 | - | -
glutathione synthetase (GSH2) | ATP_c + gamma-L-Glutamyl-L-cysteine + Glycine_c => ADP_c + Orthophosphate_c + Glutathione | cytosol | 6.3.2.3 | GSH2 | -
glutathione reductase, putative | NADP+ + 2 Glutathione <=> Oxidized glutathione + NADPH + H+_c | cytosol | 1.8.1.7 | GR | -
glutamate-tRNA ligase (glutamyl-tRNA synthetase) (GluRS), putative | tRNA(Glu)_c + L-Glutamate_c + ATP_c => L-Glutamyl-tRNA(Glu)_c + Pyrophosphate_c + AMP_c | cytosol | 6.1.1.24 | - | -
carbamoyl-phosphate synthase family protein | 2 ATP_c + L-Glutamine_c + HCO3- + H2O_c => 2 ADP_c + Orthophosphate_c + L-Glutamate_c + Carbamoyl phosphate | cytosol | 6.3.5.5 | CARA | -
amidophosphoribosyltransferase / glutamine phosphoribosylpyrophosphate amidotransferase / phosphoribosyldiphosphate 5-amidotransferase | L-Glutamine_c + 5-Phospho-alpha-D-ribose 1-diphosphate + H2O_c => 5-Phosphoribosylamine + Pyrophosphate_c + L-Glutamate_c | cytosol | 2.4.2.14 | ASE1 or ASE2 or ASE3 | -
GMP synthase [glutamine-hydrolyzing], putative / glutamine amidotransferase, putative | ATP_c + Xanthosine 5'-phosphate + L-Glutamine_c + H2O_c => AMP_c + Pyrophosphate_c + GMP + L-Glutamate_c | cytosol | 6.3.5.2 | AT1G63660 | -
glutamine-tRNA ligase, putative / glutaminyl-tRNA synthetase, putative / GlnRS, putative | ATP_c + L-Glutamine_c + tRNA(Gln)_c => AMP_c + Pyrophosphate_c + Glutaminyl-tRNA(Gln)_c | cytosol | 6.1.1.18 | OVA9 | -
Carbon-dioxide:ammonia ligase | 2 ATP_p + NH3_p + CO2_p + H2O_p => 2 ADP_p + Orthophosphate_p + Carbamoyl phosphate | plastid | 6.3.4.16 | CARB | - Closed in the default model.
glutamate dehydrogenase, putative, mitochondrial | L-Glutamate_m + NAD+ + H2O_m => 2-Oxoglutarate_m + NH3_m + NADH + H+_m | mitochondrion | 1.4.1.2, 1.4.1.4 | AT1G51720 | -
aspartate aminotransferase, mitochondrial / transaminase A (ASP1) | L-Aspartate_m + 2-Oxoglutarate_m <=> Oxaloacetate_m + L-Glutamate_m | mitochondrion | 2.6.1.1 | ASP4 or ASP1 or ASP5 or ASP3 or ASP2 | -
glutamate-ammonia ligase (EC 6.3.1.2) precursor, chloroplast (clone lambdaAtgsl1) (pir||S18600); chloroplast and mitochondrial | ATP_m + L-Glutamate_m + NH3_m => ADP_m + Orthophosphate_m + L-Glutamine_m | mitochondrion | 6.3.1.2 | GLN1;5 or GLN1.3 or GS2 or GSR 1 | -
carbamoyl-phosphate synthase family protein | 2 ATP_m + L-Glutamine_m + HCO3- + H2O_m => 2 ADP_m + Orthophosphate_m + L-Glutamate_m + Carbamoyl phosphate | mitochondrion | 6.3.5.5 | CARA | -
glutamate-tRNA ligase (glutamyl-tRNA synthetase) (GluRS), putative | ATP_m + L-Glutamate_m + tRNA(Gln) => AMP_m + Pyrophosphate_m + L-Glutamyl-tRNA(Gln) | mitochondrion | 6.1.1.24 | - | -

Subsystem: Glutamate metabolism